# Carbon metabolism - Methanosarcina sp. Kolksee
KEGG pathway mek01200
Organism: Methanosarcina sp. Kolksee (Prokaryotes > Archaea > Methanobacteriota > Methanosarcina)
Projected from a reference pathway through KEGG orthologs, so not all of it need apply to this organism.
Class: Pathway map

Carbon metabolism is the most basic aspect of life. This map presents an overall view of central carbon metabolism, where the number of carbons is shown for each compound denoted by a circle, excluding a cofactor (CoA, CoM, THF, or THMPT) that is replaced by an asterisk. The map contains carbon utilization pathways of glycolysis (map00010), pentose phosphate pathway (map00030), and citrate cycle (map00020), and six known carbon fixation pathways (map00710 and map00720) as well as some pathways of methane metabolism (map00680). The six carbon fixation pathways are: (1) reductive pentose phosphate cycle (Calvin cycle) in plants and cyanobacteria that perform oxygenic photosynthesis, (2) reductive citrate cycle in photosynthetic green sulfur bacteria and some chemolithoautotrophs, (3) 3-hydroxypropionate bi-cycle in photosynthetic green nonsulfur bacteria, two variants of 4-hydroxybutyrate pathways in Crenarchaeota called (4) hydroxypropionate-hydroxybutyrate cycle and (5) dicarboxylate-hydroxybutyrate cycle, and (6) reductive acetyl-CoA pathway in methanogenic bacteria.

Methanogenesis, CO2 => methane (module M00567, complete in this genome)
(1) CO2 <=> Formylmethanofuran. Formylmethanofuran + 2 Oxidized ferredoxin + H2O <=> Methanofuran + 2 Reduced ferredoxin + CO2 + 2 H+ (R03015, EC 1.2.7.12). Catalysed by formylmethanofuran dehydrogenase subunit A: MSKOL_0437, MSKOL_2691, MSKOL_3268; formylmethanofuran dehydrogenase subunit B: MSKOL_0436, MSKOL_1945, MSKOL_2694, MSKOL_2715, MSKOL_3271; formylmethanofuran dehydrogenase subunit C: MSKOL_0438, MSKOL_2692, MSKOL_3269; formylmethanofuran dehydrogenase subunit D: MSKOL_0435, MSKOL_1946, MSKOL_2693, MSKOL_3270; 4Fe-4S ferredoxin: MSKOL_1718, MSKOL_2690, MSKOL_3267; 4Fe-4S ferredoxin: MSKOL_1944; formylmethanofuran dehydrogenase subunit E: MSKOL_2689, MSKOL_3051, MSKOL_3266.
(2) Formylmethanofuran => 5-Formyl-5,6,7,8-tetrahydromethanopterin. Formylmethanofuran + 5,6,7,8-Tetrahydromethanopterin <=> Methanofuran + 5-Formyl-5,6,7,8-tetrahydromethanopterin (R03390, EC 2.3.1.101). Catalysed by formylmethanofuran--tetrahydromethanopterin N-formyltransferase: MSKOL_3473.
(3) 5-Formyl-5,6,7,8-tetrahydromethanopterin <=> 5,10-Methenyltetrahydromethanopterin. 5,10-Methenyltetrahydromethanopterin + H2O <=> 5-Formyl-5,6,7,8-tetrahydromethanopterin + H+ (R03464, EC 3.5.4.27). Catalysed by methenyltetrahydromethanopterin cyclohydrolase: MSKOL_1225.
(4) 5,10-Methenyltetrahydromethanopterin => 5,10-Methylenetetrahydromethanopterin. 5,10-Methylenetetrahydromethanopterin + Coenzyme F420 + H+ <=> 5,10-Methenyltetrahydromethanopterin + Reduced coenzyme F420 (R04456, EC 1.5.98.1). Catalysed by methylenetetrahydromethanopterin dehydrogenase: MSKOL_0171.
(5) 5,10-Methylenetetrahydromethanopterin => 5-Methyl-5,6,7,8-tetrahydromethanopterin. 5,10-Methylenetetrahydromethanopterin + Reduced coenzyme F420 <=> 5-Methyl-5,6,7,8-tetrahydromethanopterin + Coenzyme F420 (R04464, EC 1.5.98.2). Catalysed by 5,10-methylenetetrahydromethanopterin reductase: MSKOL_0657.
(6) 5-Methyl-5,6,7,8-tetrahydromethanopterin + Coenzyme M => 2-(Methylthio)ethanesulfonate. 5-Methyl-5,6,7,8-tetrahydromethanopterin + Coenzyme M + 2 Sodium cation(side 1) <=> 5,6,7,8-Tetrahydromethanopterin + 2-(Methylthio)ethanesulfonate + 2 Sodium cation(side 2) (R04347, EC 7.2.1.4). Catalysed by tetrahydromethanopterin S-methyltransferase subunit A: MSKOL_0272, MSKOL_0388, MSKOL_0709; tetrahydromethanopterin S-methyltransferase subunit B: MSKOL_0271; tetrahydromethanopterin S-methyltransferase subunit C: MSKOL_0270; tetrahydromethanopterin S-methyltransferase subunit D: MSKOL_0269; tetrahydromethanopterin S-methyltransferase subunit E: MSKOL_0268; tetrahydromethanopterin S-methyltransferase subunit F: MSKOL_0273; tetrahydromethanopterin S-methyltransferase subunit G: MSKOL_0274; tetrahydromethanopterin S-methyltransferase subunit H: MSKOL_0275, MSKOL_0710.
(7) 2-(Methylthio)ethanesulfonate + Coenzyme B => Methane + Coenzyme M 7-mercaptoheptanoylthreonine-phosphate heterodisulfide. Coenzyme B + 2-(Methylthio)ethanesulfonate <=> Coenzyme M 7-mercaptoheptanoylthreonine-phosphate heterodisulfide + Methane (R04541, EC 2.8.4.1). Catalysed by methyl-coenzyme M reductase alpha subunit: MSKOL_3374; methyl-coenzyme M reductase beta subunit: MSKOL_3378; methyl-coenzyme M reductase gamma subunit: MSKOL_3375.
(8) Coenzyme M 7-mercaptoheptanoylthreonine-phosphate heterodisulfide => Coenzyme B + Coenzyme M. Coenzyme B + Coenzyme M + 2 Oxidized ferredoxin <=> Coenzyme M 7-mercaptoheptanoylthreonine-phosphate heterodisulfide + 2 Reduced ferredoxin + 2 H+ (R11931, EC 1.8.7.3). Catalysed by heterodisulfide reductase subunit A2: MSKOL_1717; heterodisulfide reductase subunit B2: MSKOL_3182; heterodisulfide reductase subunit C2: MSKOL_3183; heterodisulfide reductase subunit A1: MSKOL_2782; heterodisulfide reductase subunit B1: MSKOL_2780; heterodisulfide reductase subunit C1: MSKOL_2781. Alternatively: Coenzyme M 7-mercaptoheptanoylthreonine-phosphate heterodisulfide + Dihydromethanophenazine <=> Coenzyme B + Coenzyme M + Methanophenazine (R04540, EC 1.8.98.1). Catalysed by heterodisulfide reductase subunit D: MSKOL_2764; heterodisulfide reductase subunit E: MSKOL_2763. Alternatively: Coenzyme B + Coenzyme M + 2 Coenzyme F420 + 2 Reduced ferredoxin + 2 H+ <=> Coenzyme M 7-mercaptoheptanoylthreonine-phosphate heterodisulfide + 2 Reduced coenzyme F420 + 2 Oxidized ferredoxin (R11928, EC 1.8.98.4). Catalysed by heterodisulfide reductase subunit A2: MSKOL_1717; heterodisulfide reductase subunit B2: MSKOL_3182; heterodisulfide reductase subunit C2: MSKOL_3183. Alternatively: Coenzyme B + Coenzyme M + 2 Reduced ferredoxin + 2 H+ <=> Coenzyme M 7-mercaptoheptanoylthreonine-phosphate heterodisulfide + 2 Oxidized ferredoxin + 2 Hydrogen (R11943, EC 1.8.98.5). Catalysed by heterodisulfide reductase subunit A2: MSKOL_1717; heterodisulfide reductase subunit B2: MSKOL_3182; heterodisulfide reductase subunit C2: MSKOL_3183. Alternatively: Coenzyme B + Coenzyme M + 2 Reduced ferredoxin + 2 CO2 + 2 H+ <=> Coenzyme M 7-mercaptoheptanoylthreonine-phosphate heterodisulfide + 2 Oxidized ferredoxin + 2 Formate (R11944, EC 1.8.98.6). Catalysed by heterodisulfide reductase subunit A2: MSKOL_1717; heterodisulfide reductase subunit B2: MSKOL_3182; heterodisulfide reductase subunit C2: MSKOL_3183.

Methanogenesis, acetate => methane (module M00357, complete in this genome)
(1) Acetate <=> Acetyl phosphate. ATP + Acetate <=> ADP + Acetyl phosphate (R00315, EC 2.7.2.1). Catalysed by acetate kinase: MSKOL_2631.
(2) Acetyl phosphate <=> Acetyl-CoA. Acetyl-CoA + Orthophosphate <=> CoA + Acetyl phosphate (R00230, EC 2.3.1.8). Catalysed by phosphate acetyltransferase: MSKOL_2630.
Alternative to steps 1-2: Acetate => Acetyl-CoA. ATP + Acetate + CoA <=> AMP + Diphosphate + Acetyl-CoA (R00235, EC 6.2.1.1). Catalysed by acetyl-CoA synthetase: MSKOL_1229.
(3) Acetyl-CoA => 5-Methyl-5,6,7,8-tetrahydromethanopterin. Acetyl-CoA + 5,6,7,8-Tetrahydromethanopterin <=> CoA + 5-Methyl-5,6,7,8-tetrahydromethanopterin + CO (R09096). Catalysed by acetyl-CoA decarbonylase/synthase, CODH/ACS complex subunit beta: MSKOL_0965, MSKOL_3022; acetyl-CoA decarbonylase/synthase, CODH/ACS complex subunit delta: MSKOL_0963, MSKOL_3024; acetyl-CoA decarbonylase/synthase, CODH/ACS complex subunit gamma: MSKOL_0962, MSKOL_3025.
(4) 5-Methyl-5,6,7,8-tetrahydromethanopterin + Coenzyme M => 2-(Methylthio)ethanesulfonate. Reaction R04347 (MSKOL_0272, MSKOL_0388, MSKOL_0709, MSKOL_0271, MSKOL_0270, MSKOL_0269, MSKOL_0268, MSKOL_0273, MSKOL_0274, MSKOL_0275, MSKOL_0710), as in step 6 of module M00567.
(5) 2-(Methylthio)ethanesulfonate + Coenzyme B => Methane + Coenzyme M 7-mercaptoheptanoylthreonine-phosphate heterodisulfide. Reaction R04541 (MSKOL_3374, MSKOL_3378, MSKOL_3375), as in step 7 of module M00567.
(6) Coenzyme M 7-mercaptoheptanoylthreonine-phosphate heterodisulfide => Coenzyme B + Coenzyme M. Reaction R11931 (MSKOL_1717, MSKOL_3182, MSKOL_3183, MSKOL_2782, MSKOL_2780, MSKOL_2781), as in step 8 of module M00567. Alternatively: Reaction R04540 (MSKOL_2764, MSKOL_2763), as in step 8 of module M00567. Alternatively: Reaction R11928 (MSKOL_1717, MSKOL_3182, MSKOL_3183), as in step 8 of module M00567. Alternatively: Reaction R11943 (MSKOL_1717, MSKOL_3182, MSKOL_3183), as in step 8 of module M00567. Alternatively: Reaction R11944 (MSKOL_1717, MSKOL_3182, MSKOL_3183), as in step 8 of module M00567.

Glycolysis (Embden-Meyerhof pathway), glucose => pyruvate (module M00001, complete in this genome)
(1) alpha-D-Glucose => alpha-D-Glucose 6-phosphate. alpha-D-Glucose + ADP <=> alpha-D-Glucose 6-phosphate + AMP (R09085, EC 2.7.1.147). Catalysed by ADP-dependent phosphofructokinase/glucokinase: MSKOL_2555, MSKOL_2556.
(2) alpha-D-Glucose 6-phosphate <=> D-Fructose 6-phosphate (R13199, EC 5.3.1.9). Catalysed by glucose-6-phosphate isomerase, archaeal: MSKOL_0420.
(3) D-Fructose 6-phosphate => D-Fructose 1,6-bisphosphate. ADP + D-Fructose 6-phosphate <=> AMP + D-Fructose 1,6-bisphosphate (R05805, EC 2.7.1.146). Catalysed by ADP-dependent phosphofructokinase/glucokinase: MSKOL_2555, MSKOL_2556.
(4) D-Fructose 1,6-bisphosphate <=> Glycerone phosphate + D-Glyceraldehyde 3-phosphate (R01068, EC 4.1.2.13). Catalysed by fructose-bisphosphate aldolase / 6-deoxy-5-ketofructose 1-phosphate synthase: MSKOL_0932; fructose-bisphosphate aldolase / 2-amino-3,7-dideoxy-D-threo-hept-6-ulosonate synthase: MSKOL_0292, MSKOL_3399.
(5) Glycerone phosphate <=> D-Glyceraldehyde 3-phosphate. D-Glyceraldehyde 3-phosphate <=> Glycerone phosphate (R01015, EC 5.3.1.1). Catalysed by triosephosphate isomerase (TIM): MSKOL_0071.
(6) D-Glyceraldehyde 3-phosphate <=> 3-Phospho-D-glyceroyl phosphate. D-Glyceraldehyde 3-phosphate + Orthophosphate + NAD+ <=> 3-Phospho-D-glyceroyl phosphate + NADH + H+ (R01061, EC 1.2.1.59). Catalysed by glyceraldehyde-3-phosphate dehydrogenase (NAD(P)+) (phosphorylating): MSKOL_2005. Alternatively: D-Glyceraldehyde 3-phosphate + Orthophosphate + NADP+ <=> 3-Phospho-D-glyceroyl phosphate + NADPH + H+ (R01063, EC 1.2.1.59). Catalysed by glyceraldehyde-3-phosphate dehydrogenase (NAD(P)+) (phosphorylating): MSKOL_2005.
(7) 3-Phospho-D-glyceroyl phosphate <=> 3-Phospho-D-glycerate. ATP + 3-Phospho-D-glycerate <=> ADP + 3-Phospho-D-glyceroyl phosphate (R01512, EC 2.7.2.3). Catalysed by phosphoglycerate kinase: MSKOL_2642.
(8) 3-Phospho-D-glycerate <=> 2-Phospho-D-glycerate. 2-Phospho-D-glycerate <=> 3-Phospho-D-glycerate (R01518, EC 5.4.2.11, 5.4.2.12). Catalysed by 2,3-bisphosphoglycerate-dependent phosphoglycerate mutase: MSKOL_1745; 2,3-bisphosphoglycerate-independent phosphoglycerate mutase: MSKOL_3249; 2,3-bisphosphoglycerate-independent phosphoglycerate mutase: MSKOL_3339.
(9) 2-Phospho-D-glycerate <=> Phosphoenolpyruvate. 2-Phospho-D-glycerate <=> Phosphoenolpyruvate + H2O (R00658, EC 4.2.1.11). Catalysed by enolase 1/2/3: MSKOL_1402.
(10) Phosphoenolpyruvate => Pyruvate. ATP + Pyruvate <=> ADP + Phosphoenolpyruvate (R00200, EC 2.7.1.40). Catalysed by pyruvate kinase: MSKOL_0931.

Methanogenesis, methylamine/dimethylamine/trimethylamine => methane (module M00563, complete in this genome)
(1) Methylamine => 2-(Methylthio)ethanesulfonate. Methylamine + Coenzyme M <=> Ammonia + 2-(Methylthio)ethanesulfonate (R09998, EC 2.1.1.247, 2.1.1.248). Catalysed by [methyl-Co(III) methylamine-specific corrinoid protein]:coenzyme M methyltransferase: MSKOL_3324; methylamine---corrinoid protein Co-methyltransferase: MSKOL_1876, MSKOL_3326; monomethylamine corrinoid protein: MSKOL_1875, MSKOL_3325.
(2) New starting compound: Dimethylamine => 2-(Methylthio)ethanesulfonate. Dimethylamine + Coenzyme M <=> 2-(Methylthio)ethanesulfonate + Methylamine (R09999, EC 2.1.1.247, 2.1.1.249). Catalysed by [methyl-Co(III) methylamine-specific corrinoid protein]:coenzyme M methyltransferase: MSKOL_3324; dimethylamine---corrinoid protein Co-methyltransferase: MSKOL_0466, MSKOL_1170, MSKOL_1883; dimethylamine corrinoid protein: MSKOL_0461, MSKOL_1171, MSKOL_1884.
(3) New starting compound: Trimethylamine => 2-(Methylthio)ethanesulfonate. Trimethylamine + Coenzyme M <=> 2-(Methylthio)ethanesulfonate + Dimethylamine (R09124, EC 2.1.1.247, 2.1.1.250). Catalysed by [methyl-Co(III) methylamine-specific corrinoid protein]:coenzyme M methyltransferase: MSKOL_3324; trimethylamine---corrinoid protein Co-methyltransferase: MSKOL_0462; trimethylamine corrinoid protein: MSKOL_0463.
(4) 2-(Methylthio)ethanesulfonate + Coenzyme B => Methane + Coenzyme M 7-mercaptoheptanoylthreonine-phosphate heterodisulfide. Reaction R04541 (MSKOL_3374, MSKOL_3378, MSKOL_3375), as in step 7 of module M00567.
(5) Coenzyme M 7-mercaptoheptanoylthreonine-phosphate heterodisulfide => Coenzyme B. Reaction R11931 (MSKOL_1717, MSKOL_3182, MSKOL_3183, MSKOL_2782, MSKOL_2780, MSKOL_2781), as in step 8 of module M00567. Alternatively: Reaction R04540 (MSKOL_2764, MSKOL_2763), as in step 8 of module M00567. Alternatively: Reaction R11928 (MSKOL_1717, MSKOL_3182, MSKOL_3183), as in step 8 of module M00567. Alternatively: Reaction R11943 (MSKOL_1717, MSKOL_3182, MSKOL_3183), as in step 8 of module M00567. Alternatively: Reaction R11944 (MSKOL_1717, MSKOL_3182, MSKOL_3183), as in step 8 of module M00567.

Serine biosynthesis, glycerate-3P => serine (module M00020, complete in this genome)
(1) 3-Phospho-D-glycerate => 3-Phosphonooxypyruvate. 3-Phospho-D-glycerate + NAD+ <=> 3-Phosphonooxypyruvate + NADH + H+ (R01513, EC 1.1.1.95). Catalysed by D-3-phosphoglycerate dehydrogenase / 2-oxoglutarate reductase: MSKOL_0518.
(2) 3-Phosphonooxypyruvate => O-Phospho-L-serine. O-Phospho-L-serine + 2-Oxoglutarate <=> 3-Phosphonooxypyruvate + L-Glutamate (R04173, EC 2.6.1.52). Catalysed by phosphoserine aminotransferase: MSKOL_3273.
(3) O-Phospho-L-serine => L-Serine. O-Phospho-L-serine + H2O <=> L-Serine + Orthophosphate (R00582, EC 3.1.3.3). Catalysed by phosphoserine phosphatase: MSKOL_0172.

Citrate cycle, first carbon oxidation, oxaloacetate => 2-oxoglutarate (module M00010, complete in this genome)
(1) Oxaloacetate + Acetyl-CoA <=> Citrate. Citrate + CoA <=> Acetyl-CoA + H2O + Oxaloacetate (R00351, EC 2.3.3.1, 2.3.3.3). Catalysed by citrate synthase: MSKOL_0297; citrate (Re)-synthase: MSKOL_3167.
(2) Citrate => Isocitrate. Citrate <=> cis-Aconitate + H2O (R01325, EC 4.2.1.3). Catalysed by aconitate hydratase A / 2-methylisocitrate dehydratase: MSKOL_0296. Then: Isocitrate <=> cis-Aconitate + H2O (R01900, EC 4.2.1.3). Catalysed by aconitate hydratase A / 2-methylisocitrate dehydratase: MSKOL_0296. Alternatively: Citrate <=> Isocitrate (R01324, EC 4.2.1.3). Catalysed by aconitate hydratase A / 2-methylisocitrate dehydratase: MSKOL_0296.
(3) Isocitrate <=> 2-Oxoglutarate. Isocitrate + NAD+ <=> 2-Oxoglutarate + CO2 + NADH + H+ (R00709, EC 1.1.1.41). Catalysed by isocitrate dehydrogenase (NAD+): MSKOL_3166.

Acetyl-CoA pathway, CO2 => acetyl-CoA (module M00422, complete in this genome)
(1) CO2 <=> CO. CO + H2O + 2 Oxidized ferredoxin <=> CO2 + 2 Reduced ferredoxin + 2 H+ (R07157, EC 1.2.7.4). Catalysed by anaerobic carbon-monoxide dehydrogenase, CODH/ACS complex subunit alpha: MSKOL_0967, MSKOL_3020; anaerobic carbon-monoxide dehydrogenase, CODH/ACS complex subunit epsilon: MSKOL_0966, MSKOL_3021; anaerobic carbon-monoxide dehydrogenase iron sulfur subunit: MSKOL_2295; anaerobic carbon-monoxide dehydrogenase catalytic subunit: MSKOL_2294, MSKOL_2507.
(2) CO => Acetyl-CoA. Reaction R09096 (MSKOL_0965, MSKOL_3022, MSKOL_0963, MSKOL_3024, MSKOL_0962, MSKOL_3025), as in step 3 of module M00357. Alternatively: Acetyl-CoA + Tetrahydrosarcinapterin <=> CoA + 5-Methyl-H4SPT + CO (R10219). Catalysed by acetyl-CoA decarbonylase/synthase, CODH/ACS complex subunit beta: MSKOL_0965, MSKOL_3022; acetyl-CoA decarbonylase/synthase, CODH/ACS complex subunit delta: MSKOL_0963, MSKOL_3024; acetyl-CoA decarbonylase/synthase, CODH/ACS complex subunit gamma: MSKOL_0962, MSKOL_3025.

Pentose phosphate pathway, archaea, fructose-6P => ribose-5P (module M00580, complete in this genome)
(1) D-Fructose 6-phosphate <=> D-arabino-Hex-3-ulose 6-phosphate. D-arabino-Hex-3-ulose 6-phosphate <=> D-Fructose 6-phosphate (R05339, EC 5.3.1.27). Catalysed by 6-phospho-3-hexuloisomerase: MSKOL_1847; 3-hexulose-6-phosphate synthase / 6-phospho-3-hexuloisomerase: MSKOL_0099.
(2) D-arabino-Hex-3-ulose 6-phosphate <=> D-Ribulose 5-phosphate. D-Ribulose 5-phosphate + Formaldehyde <=> D-arabino-Hex-3-ulose 6-phosphate (R05338, EC 4.1.2.43). Catalysed by bifunctional enzyme Fae/Hps: MSKOL_0070; 3-hexulose-6-phosphate synthase / 6-phospho-3-hexuloisomerase: MSKOL_0099.
(3) D-Ribulose 5-phosphate <=> D-Ribose 5-phosphate. D-Ribose 5-phosphate <=> D-Ribulose 5-phosphate (R01056, EC 5.3.1.6). Catalysed by ribose 5-phosphate isomerase A: MSKOL_2103.

Cysteine biosynthesis, serine => cysteine (module M00021, complete in this genome)
(1) L-Serine => O-Acetyl-L-serine. L-Serine + Acetyl-CoA <=> O-Acetyl-L-serine + CoA (R00586, EC 2.3.1.30). Catalysed by serine O-acetyltransferase: MSKOL_0159, MSKOL_0811, MSKOL_1019, MSKOL_1342.
(2) O-Acetyl-L-serine + Hydrogen sulfide => L-Cysteine. O-Acetyl-L-serine + Hydrogen sulfide <=> L-Cysteine + Acetate (R00897, EC 2.5.1.47). Catalysed by cysteine synthase: MSKOL_1018, MSKOL_1341.

CAM (Crassulacean acid metabolism), dark (module M00168, complete in this genome)
(1) Phosphoenolpyruvate + CO2 => Oxaloacetate. Orthophosphate + Oxaloacetate <=> H2O + Phosphoenolpyruvate + CO2 (R00345, EC 4.1.1.31). Catalysed by phosphoenolpyruvate carboxylase: MSKOL_1384.
(2) Oxaloacetate <=> (S)-Malate. (S)-Malate + NAD+ <=> Oxaloacetate + NADH + H+ (R00342, EC 1.1.1.37). Catalysed by malate dehydrogenase: MSKOL_0418.

Reductive citrate cycle (Arnon-Buchanan cycle) (module M00173, partly present)
(1) Acetyl-CoA <=> Pyruvate. 2 Reduced ferredoxin + Acetyl-CoA + CO2 + 2 H+ <=> 2 Oxidized ferredoxin + Pyruvate + CoA (R01196, EC 1.2.7.1, 1.2.7.11). Catalysed by pyruvate ferredoxin oxidoreductase alpha subunit: MSKOL_0078; pyruvate ferredoxin oxidoreductase beta subunit: MSKOL_0079, MSKOL_2094; pyruvate ferredoxin oxidoreductase gamma subunit: MSKOL_0076; 2-oxoglutarate/2-oxoacid ferredoxin oxidoreductase subunit alpha: MSKOL_1532; 2-oxoglutarate/2-oxoacid ferredoxin oxidoreductase subunit beta: MSKOL_1531.
(2) Pyruvate => Phosphoenolpyruvate. ATP + Pyruvate + H2O <=> AMP + Phosphoenolpyruvate + Orthophosphate (R00199, EC 2.7.9.2). Catalysed by pyruvate, water dikinase: MSKOL_2376. Alternatively: ATP + Pyruvate + Orthophosphate <=> AMP + Phosphoenolpyruvate + Diphosphate (R00206, EC 2.7.9.1). Catalysed by pyruvate, orthophosphate dikinase: MSKOL_0503.
(3) Phosphoenolpyruvate => Oxaloacetate. Reaction R00345 (MSKOL_1384), as in step 1 of module M00168.
Alternative to steps 2-3: Pyruvate => Oxaloacetate. ATP + Pyruvate + HCO3- <=> ADP + Orthophosphate + Oxaloacetate (R00344, EC 6.4.1.1). Catalysed by pyruvate carboxylase subunit A: MSKOL_2753; pyruvate carboxylase subunit B: MSKOL_2752.
(4) Oxaloacetate <=> (S)-Malate. Reaction R00342 (MSKOL_0418), as in step 2 of module M00168.
(5) (S)-Malate <=> Fumarate. (S)-Malate <=> Fumarate + H2O (R01082, EC 4.2.1.2). Catalysed by fumarate hydratase subunit alpha: MSKOL_1673; fumarate hydratase subunit beta: MSKOL_1674.
(6) Fumarate <=> Succinate. Reaction R02164 or R00402. No gene is listed for this step.
(7) Succinate <=> Succinyl-CoA. Reaction R00405. No gene is listed for this step.
(8) Succinyl-CoA <=> 2-Oxoglutarate. 2 Reduced ferredoxin + Succinyl-CoA + CO2 + 2 H+ <=> 2 Oxidized ferredoxin + 2-Oxoglutarate + CoA (R01197, EC 1.2.7.11, 1.2.7.3). Catalysed by 2-oxoglutarate/2-oxoacid ferredoxin oxidoreductase subunit alpha: MSKOL_1532; 2-oxoglutarate/2-oxoacid ferredoxin oxidoreductase subunit beta: MSKOL_1531.
(9) 2-Oxoglutarate <=> Isocitrate. Reaction R00267. No gene is listed for this step.
(10) Isocitrate => cis-Aconitate. Reaction R01900 (MSKOL_0296), as in step 2 of module M00010.
(11) cis-Aconitate => Citrate. Reaction R01325 (MSKOL_0296), as in step 2 of module M00010.
(12) Citrate => (3S)-Citryl-CoA. Reaction R01322. No gene is listed for this step.
(13) (3S)-Citryl-CoA => Oxaloacetate + Acetyl-CoA. Reaction R00354. No gene is listed for this step.

Reductive pentose phosphate cycle (Calvin cycle) (module M00165, partly present)
(1) CO2 + D-Ribulose 1,5-bisphosphate => 3-Phospho-D-glycerate. D-Ribulose 1,5-bisphosphate + CO2 + H2O <=> 2 3-Phospho-D-glycerate (R00024, EC 4.1.1.39). Catalysed by ribulose-bisphosphate carboxylase large chain: MSKOL_3383.
(2) 3-Phospho-D-glycerate <=> 3-Phospho-D-glyceroyl phosphate. Reaction R01512 (MSKOL_2642), as in step 7 of module M00001.
(3) 3-Phospho-D-glyceroyl phosphate <=> D-Glyceraldehyde 3-phosphate. Reaction R01061 (MSKOL_2005), as in step 6 of module M00001. Alternatively: Reaction R01063 (MSKOL_2005), as in step 6 of module M00001.
(4) D-Glyceraldehyde 3-phosphate <=> Glycerone phosphate. Reaction R01015 (MSKOL_0071), as in step 5 of module M00001.
(5) D-Glyceraldehyde 3-phosphate + Glycerone phosphate <=> D-Fructose 1,6-bisphosphate. Reaction R01068 (MSKOL_0932, MSKOL_0292, MSKOL_3399), as in step 4 of module M00001.
(6) D-Fructose 1,6-bisphosphate => D-Fructose 6-phosphate. D-Fructose 1,6-bisphosphate + H2O <=> D-Fructose 6-phosphate + Orthophosphate (R00762, EC 3.1.3.11). Catalysed by fructose-1,6-bisphosphatase II: MSKOL_2612.
(7) D-Fructose 6-phosphate + D-Glyceraldehyde 3-phosphate <=> D-Erythrose 4-phosphate + D-Xylulose 5-phosphate. Reaction R01067. No gene is listed for this step.
(8) D-Erythrose 4-phosphate + Glycerone phosphate => Sedoheptulose 1,7-bisphosphate. Reaction R01829. No gene is listed for this step.
(9) From the product of step 7: D-Erythrose 4-phosphate + D-Fructose 6-phosphate <=> Sedoheptulose 7-phosphate + D-Glyceraldehyde 3-phosphate. Reaction R08575. No gene is listed for this step.
(10) From the product of step 8: Sedoheptulose 1,7-bisphosphate => Sedoheptulose 7-phosphate. Reaction R01845. No gene is listed for this step.
(11) Sedoheptulose 7-phosphate + D-Glyceraldehyde 3-phosphate <=> D-Ribose 5-phosphate + D-Xylulose 5-phosphate. Reaction R01641. No gene is listed for this step.
(12) D-Ribose 5-phosphate <=> D-Ribulose 5-phosphate. Reaction R01056 (MSKOL_2103), as in step 3 of module M00580.
(13) From the product of step 11: D-Xylulose 5-phosphate <=> D-Ribulose 5-phosphate. Reaction R01529. No gene is listed for this step.
(14) D-Ribulose 5-phosphate => D-Ribulose 1,5-bisphosphate. Reaction R01523. No gene is listed for this step.

Further reactions
Acetoacetyl-CoA <=> Acetyl-CoA. 2 Acetyl-CoA <=> CoA + Acetoacetyl-CoA (R00238, EC 2.3.1.9). Catalysed by acetyl-CoA C-acetyltransferase: MSKOL_2879.
D-Ribulose 1,5-bisphosphate => 2-Phosphoglycolate + 3-Phospho-D-glycerate. D-Ribulose 1,5-bisphosphate + Oxygen <=> 3-Phospho-D-glycerate + 2-Phosphoglycolate (R03140, EC 4.1.1.39). Catalysed by ribulose-bisphosphate carboxylase large chain: MSKOL_3383.
Glycine => L-Serine. 5,10-Methylenetetrahydrofolate + Glycine + H2O <=> Tetrahydrofolate + L-Serine (R00945, EC 2.1.2.1). Catalysed by glycine hydroxymethyltransferase: MSKOL_1009.
(S)-Malate <=> Pyruvate. (S)-Malate + NAD+ <=> Pyruvate + CO2 + NADH + H+ (R00214, EC 1.1.1.38). Catalysed by malate dehydrogenase (oxaloacetate-decarboxylating): MSKOL_1907.
10-Formyltetrahydrofolate => 5,10-Methenyltetrahydrofolate. 5,10-Methenyltetrahydrofolate + H2O <=> 10-Formyltetrahydrofolate + H+ (R01655, EC 3.5.4.9). Catalysed by methylenetetrahydrofolate dehydrogenase (NADP+) / methenyltetrahydrofolate cyclohydrolase: MSKOL_1010.
5,10-Methenyltetrahydrofolate => 5,10-Methylenetetrahydrofolate. 5,10-Methylenetetrahydrofolate + NADP+ <=> 5,10-Methenyltetrahydrofolate + NADPH (R01220, EC 1.5.1.5). Catalysed by methylenetetrahydrofolate dehydrogenase (NADP+) / methenyltetrahydrofolate cyclohydrolase: MSKOL_1010.
5,10-Methylenetetrahydrofolate => 5-Methyltetrahydrofolate. 5-Methyltetrahydrofolate + NAD+ <=> 5,10-Methylenetetrahydrofolate + NADH + H+ (R07168, EC 1.5.1.54). Catalysed by methylenetetrahydrofolate reductase (NADH): MSKOL_2157.
5-Methyltetrahydrofolate + CO => Acetyl-CoA + Tetrahydrofolate. Tetrahydrofolate + Acetyl-CoA <=> 5-Methyltetrahydrofolate + CoA + CO (R10243, EC 2.1.1.258, 2.3.1.169). Catalysed by acetyl-CoA decarbonylase/synthase, CODH/ACS complex subunit delta: MSKOL_0963, MSKOL_3024; acetyl-CoA decarbonylase/synthase, CODH/ACS complex subunit gamma: MSKOL_0962, MSKOL_3025.
Fumarate <=> Succinate. Fumarate + Coenzyme M + Coenzyme B <=> Succinate + Coenzyme M 7-mercaptoheptanoylthreonine-phosphate heterodisulfide (R10660, EC 1.3.4.1). Catalysed by fumarate reductase (CoM/CoB) subunit B: MSKOL_0057.
Methanol => 2-(Methylthio)ethanesulfonate. Methanol + Coenzyme M <=> 2-(Methylthio)ethanesulfonate + H2O (R09098, EC 2.1.1.246, 2.1.1.90). Catalysed by methanol---5-hydroxybenzimidazolylcobamide Co-methyltransferase: MSKOL_0204, MSKOL_0326, MSKOL_1308; [methyl-Co(III) methanol/glycine betaine-specific corrinoid protein]:coenzyme M methyltransferase: MSKOL_0211, MSKOL_0358, MSKOL_1307; methanol corrinoid protein: MSKOL_0205, MSKOL_0325, MSKOL_1309.
D-Ribose 5-phosphate <=> 5-Phospho-alpha-D-ribose 1-diphosphate. ATP + D-Ribose 5-phosphate <=> AMP + 5-Phospho-alpha-D-ribose 1-diphosphate (R01049, EC 2.7.6.1). Catalysed by ribose-phosphate pyrophosphokinase: MSKOL_3004.
2-Oxoglutarate <=> L-Glutamate. L-Glutamate + NADP+ + H2O <=> 2-Oxoglutarate + Ammonia + NADPH + H+ (R00248, EC 1.4.1.3). Catalysed by glutamate dehydrogenase (NAD(P)+): MSKOL_1263, MSKOL_2382.
(Z)-But-2-ene-1,2,3-tricarboxylate <=> (2S,3R)-3-Hydroxybutane-1,2,3-tricarboxylate. (2S,3R)-3-Hydroxybutane-1,2,3-tricarboxylate <=> (Z)-But-2-ene-1,2,3-tricarboxylate + H2O (R04425, EC 4.2.1.99). Catalysed by aconitate hydratase A / 2-methylisocitrate dehydratase: MSKOL_0296.
D-Glyceraldehyde => D-Glycerate. D-Glyceraldehyde + H2O + Oxidized ferredoxin <=> D-Glycerate + H+ + Reduced ferredoxin (R08571, EC 1.2.7.5). Catalysed by aldehyde:ferredoxin oxidoreductase: MSKOL_2133, MSKOL_3228.
alpha-D-Glucose 6-phosphate <=> beta-D-Fructose 6-phosphate (R02740, EC 5.3.1.9). Catalysed by glucose-6-phosphate isomerase, archaeal: MSKOL_0420.
Formylmethanofuran => Formate. Formylmethanofuran + H2O <=> Formate + Methanofuran (R08060, EC 1.2.7.12). Catalysed by formylmethanofuran dehydrogenase subunit A: MSKOL_0437, MSKOL_2691, MSKOL_3268; formylmethanofuran dehydrogenase subunit B: MSKOL_0436, MSKOL_1945, MSKOL_2694, MSKOL_2715, MSKOL_3271; formylmethanofuran dehydrogenase subunit C: MSKOL_0438, MSKOL_2692, MSKOL_3269; formylmethanofuran dehydrogenase subunit D: MSKOL_0435, MSKOL_1946, MSKOL_2693, MSKOL_3270; 4Fe-4S ferredoxin: MSKOL_1718, MSKOL_2690, MSKOL_3267; 4Fe-4S ferredoxin: MSKOL_1944; formylmethanofuran dehydrogenase subunit E: MSKOL_2689, MSKOL_3051, MSKOL_3266.
Links Coenzyme M + 5-Methyl-H4SPT and 2-(Methylthio)ethanesulfonate + Tetrahydrosarcinapterin. 5-Methyl-H4SPT + Coenzyme M + 2 Sodium cation(side 1) <=> Tetrahydrosarcinapterin + 2-(Methylthio)ethanesulfonate + 2 Sodium cation(side 2) (R12291, EC 7.2.1.4). Catalysed by tetrahydromethanopterin S-methyltransferase subunit A: MSKOL_0272, MSKOL_0388, MSKOL_0709; tetrahydromethanopterin S-methyltransferase subunit B: MSKOL_0271; tetrahydromethanopterin S-methyltransferase subunit C: MSKOL_0270; tetrahydromethanopterin S-methyltransferase subunit D: MSKOL_0269; tetrahydromethanopterin S-methyltransferase subunit E: MSKOL_0268; tetrahydromethanopterin S-methyltransferase subunit F: MSKOL_0273; tetrahydromethanopterin S-methyltransferase subunit G: MSKOL_0274; tetrahydromethanopterin S-methyltransferase subunit H: MSKOL_0275, MSKOL_0710.
Formaldehyde => 5,10-Methylenetetrahydromethanopterin. 5,6,7,8-Tetrahydromethanopterin + Formaldehyde <=> 5,10-Methylenetetrahydromethanopterin + H2O (R08058, EC 4.2.1.147). Catalysed by 5,6,7,8-tetrahydromethanopterin hydro-lyase: MSKOL_2653; bifunctional enzyme Fae/Hps: MSKOL_0070.

Modules complete in this genome
Serine biosynthesis, glycerate-3P => serine (M00020)
Cysteine biosynthesis, serine => cysteine (M00021)
Methanogenesis, methanol => methane (M00356)
Methanogenesis, acetate => methane (M00357)
Citrate cycle, first carbon oxidation, oxaloacetate => 2-oxoglutarate (M00010)
Glycolysis, core module involving three-carbon compounds (M00002)
PRPP biosynthesis, ribose-5P => PRPP (M00005)
Glycolysis (Embden-Meyerhof pathway), glucose => pyruvate (M00001)
Acetyl-CoA pathway, CO2 => acetyl-CoA (M00422)
Methanogenesis, methylamine/dimethylamine/trimethylamine => methane (M00563)
Methanogenesis, CO2 => methane (M00567)
Phosphate acetyltransferase-acetate kinase pathway, acetyl-CoA => acetate (M00579)
Pentose phosphate pathway, archaea, fructose-6P => ribose-5P (M00580)
CAM (Crassulacean acid metabolism), dark (M00168)
